SRR9274767.asm1 (Gibbons-Lab/2021_microbiome_course_data): Glycerophospholipid metabolism
Organism: an organism or community that the file does not name
102 reactions and 13 genes.
The model file names no subsystems; reactions are grouped by the subsystem or pathway that their identifiers have in BiGG, VMH, KEGG or MetaCyc, so a group may be only a fragment of its pathway.

1. 2-acyl-glycerophospho-ethanolamine acyltransferase (n-C14:0)
   2-Acyl-sn-glycero-3-phosphoethanolamine (n-C14:0) + ATP + Tetradecanoate (n-C14:0) → AMP + Phosphatidylethanolamine (ditetradecanoyl, n-C14:0) + Diphosphate  (cytosol)
   Genes: k141_903_4

2. 2-acyl-glycerophospho-ethanolamine acyltransferase (n-C16:0), EC 2.3.1.40
   2-Acyl-sn-glycero-3-phosphoethanolamine (n-C16:0) + ATP + Hexadecanoate (n-C16:0) → AMP + Phosphatidylethanolamine (dihexadecanoyl, n-C16:0) + Diphosphate  (cytosol)
   Genes: k141_903_4

3. 2-acyl-glycerophospho-ethanolamine acyltransferase (n-C18:0), EC 2.3.1.40
   2-Acyl-sn-glycero-3-phosphoethanolamine (n-C18:0) + ATP + Octadecanoate (n-C18:0) → AMP + Phosphatidylethanolamine (dioctadecanoyl, n-C18:0) + Diphosphate  (cytosol)
   Genes: k141_903_4

4. 2-acyl-glycerophospho-ethanolamine acyltransferase (n-C18:1)
   2-Acyl-sn-glycero-3-phosphoethanolamine (n-C18:1) + ATP + Octadecenoate (n-C18:1) → AMP + Phosphatidylethanolamine (dioctadec-11-enoyl, n-C18:1) + Diphosphate  (cytosol)
   Genes: k141_903_4

5. 2-acyl-glycerophospho-glycerol acyltransferase (n-C18:1)
   2-Acyl-sn-glycero-3-phosphoglycerol (n-C18:1) + ATP + Octadecenoate (n-C18:1) → AMP + Phosphatidylglycerol (dioctadec-11-enoyl, n-C18:1) + Diphosphate  (cytosol)
   Genes: k141_903_4

6. Acyl-(acyl carrier protein):phosphate acyltransferase (C12:0)
   Dodecanoyl-ACP (n-C12:0ACP) + H+ + Phosphate → Acyl carrier protein + Dodecanoly-phosphate (n-C12:0)  (cytosol)
   Genes: k141_2823_1

7. Acylphosphatase (C12:0)
   Dodecanoly-phosphate (n-C12:0) + H2O → Dodecanoate (n-C12:0) + 2 H+ + Phosphate  (cytosol)

8. 2-acyl-glycerophospho-ethanolamine acyltransferase (n-C12:0)
   2-Acyl-sn-glycero-3-phosphoethanolamine (n-C12:0) + ATP + Dodecanoate (n-C12:0) → AMP + Phosphatidylethanolamine (didodecanoyl, n-C12:0) + Diphosphate  (cytosol)
   Genes: k141_903_4

9. 2-acyl-glycerophospho-glycerol acyltransferase (n-C12:0)
   2-Acyl-sn-glycero-3-phosphoglycerol (n-C12:0) + ATP + Dodecanoate (n-C12:0) → AMP + Phosphatidylglycerol (didodecanoyl, n-C12:0) + Diphosphate  (cytosol)
   Genes: k141_903_4

10. Acyl-(acyl carrier protein):phosphate acyltransferase (C14:1)
   H+ + Phosphate + Cis-tetradec-7-enoyl-[acyl-carrier protein] (n-C14:1) → Acyl carrier protein + Tetradecanoyl-phosphate (n-C14:1)  (cytosol)
   Genes: k141_2823_1

11. Acylphosphatase (C14:1)
   H2O + Tetradecanoyl-phosphate (n-C14:1) → 2 H+ + Phosphate + Tetradecenoate (n-C14:1)  (cytosol)

12. 2-acyl-glycerophospho-ethanolamine acyltransferase (n-C14:1)
   2-Acyl-sn-glycero-3-phosphoethanolamine (n-C14:1) + ATP + Tetradecenoate (n-C14:1) → AMP + Phosphatidylethanolamine (ditetradec-7-enoyl, n-C14:1) + Diphosphate  (cytosol)
   Genes: k141_903_4

13. Acyl-(acyl carrier protein):phosphate acyltransferase (C16:1)
   H+ + Cis-hexadec-9-enoyl-[acyl-carrier protein] (n-C16:1) + Phosphate → Acyl carrier protein + Hexadecanoyl-phosphate (n-C16:1)  (cytosol)
   Genes: k141_2823_1

14. Acylphosphatase (C16:1)
   H2O + Hexadecanoyl-phosphate (n-C16:1) → 2 H+ + Hexadecenoate (n-C16:1) + Phosphate  (cytosol)

15. 2-acyl-glycerophospho-ethanolamine acyltransferase (n-C16:1)
   2-Acyl-sn-glycero-3-phosphoethanolamine (n-C16:1) + ATP + Hexadecenoate (n-C16:1) → AMP + Phosphatidylethanolamine (dihexadec-9enoyl, n-C16:1) + Diphosphate  (cytosol)
   Genes: k141_903_4

16. 2-acyl-glycerophospho-glycerol acyltransferase (n-C16:1)
   2-Acyl-sn-glycero-3-phosphoglycerol (n-C16:1) + ATP + Hexadecenoate (n-C16:1) → AMP + Phosphatidylglycerol (dihexadec-9-enoyl, n-C16:1) + Diphosphate  (cytosol)
   Genes: k141_903_4

17. Diacylglycerol kinase (n-C12:0)
   1,2-Diacyl-sn-glycerol (didodecanoyl, n-C12:0) + ATP → ADP + H+ + 1,2-didodecanoyl-sn-glycerol 3-phosphate  (cytosol)

18. CDP-diacylglycerol synthetase (n-C12:0), EC 2.7.7.41
   CTP + H+ + 1,2-didodecanoyl-sn-glycerol 3-phosphate → CDP-1,2-didodecanoylglycerol + Diphosphate  (cytosol)
   Genes: k141_1729_1 or k141_565_17

19. Phosphatidylglycerol synthase (n-C12:0), EC 2.7.8.5
   CDP-1,2-didodecanoylglycerol + Glycerol 3-phosphate → CMP + H+ + Phosphatidylglycerophosphate (didodecanoyl, n-C12:0)  (cytosol)

20. Phosphatidylglycerol phosphate phosphatase (n-C14:0), EC 3.1.3.27
   H2O + Phosphatidylglycerophosphate (didodecanoyl, n-C12:0) → Phosphatidylglycerol (didodecanoyl, n-C12:0) + Phosphate  (cytosol)
   Genes: k141_3183_2

21. Phosphatidylserine syntase (n-C12:0), EC 2.7.8.8
   CDP-1,2-didodecanoylglycerol + L-Serine → CMP + H+ + Phosphatidylserine (didodecanoyl, n-C12:0)  (cytosol)
   Genes: k141_3312_1

22. Phosphatidylserine decarboxylase (n-C12:0), EC 4.1.1.65
   H+ + Phosphatidylserine (didodecanoyl, n-C12:0) → CO2 + Phosphatidylethanolamine (didodecanoyl, n-C12:0)  (cytosol)
   Genes: k141_3312_2

23. Diacylglycerol kinase (n-C14:0)
   1,2-Diacyl-sn-glycerol (ditetradecanoyl, n-C14:0) + ATP → ADP + H+ + 1,2-ditetradecanoyl-sn-glycerol 3-phosphate  (cytosol)

24. CDP-diacylglycerol synthetase (n-C14:0), EC 2.7.7.41
   CTP + H+ + 1,2-ditetradecanoyl-sn-glycerol 3-phosphate → CDP-1,2-ditetradecanoylglycerol + Diphosphate  (cytosol)
   Genes: k141_1729_1 or k141_565_17

25. Phosphatidylglycerol synthase (n-C14:0)
   CDP-1,2-ditetradecanoylglycerol + Glycerol 3-phosphate → CMP + H+ + Phosphatidylglycerophosphate (ditetradecanoyl, n-C14:0)  (cytosol)

26. Phosphatidylglycerol phosphate phosphatase (n-C14:0)
   H2O + Phosphatidylglycerophosphate (ditetradecanoyl, n-C14:0) → Phosphatidylglycerol (ditetradecanoyl, n-C14:0) + Phosphate  (cytosol)
   Genes: k141_3183_2

27. Diacylglycerol kinase (n-C16:0), EC 2.7.1.107
   1,2-Diacyl-sn-glycerol (dihexadecanoyl, n-C16:0) + ATP → ADP + H+ + 1,2-dihexadecanoyl-sn-glycerol 3-phosphate  (cytosol)

28. CDP-diacylglycerol synthetase (n-C16:0), EC 2.7.7.41
   CTP + H+ + 1,2-dihexadecanoyl-sn-glycerol 3-phosphate → CDP-1,2-dihexadecanoylglycerol + Diphosphate  (cytosol)
   Genes: k141_1729_1 or k141_565_17

29. CLS
   CDP-1,2-dihexadecanoylglycerol + Phosphatidylglycerol (dihexadecanoyl, n-C16:0) ⇌ Cardiolipin (tetrahexadecanoyl, n-C16:0) + CMP + H+  (cytosol)

30. Cardiolipin synthase (n-C16:0)
   2 Phosphatidylglycerol (dihexadecanoyl, n-C16:0) ⇌ Cardiolipin (tetrahexadecanoyl, n-C16:0) + Glycerol  (cytosol)
   Genes: k141_1779_2 or k141_2532_3

31. Phosphatidylglycerol synthase (n-C16:0), EC 2.7.8.5
   CDP-1,2-dihexadecanoylglycerol + Glycerol 3-phosphate → CMP + H+ + Phosphatidylglycerophosphate (dihexadecanoyl, n-C16:0)  (cytosol)

32. Phosphatidylglycerol phosphate phosphatase (n-C16:0), EC 3.1.3.27
   H2O + Phosphatidylglycerophosphate (dihexadecanoyl, n-C16:0) → Phosphatidylglycerol (dihexadecanoyl, n-C16:0) + Phosphate  (cytosol)
   Genes: k141_3183_2

33. Diacylglycerol kinase (n-C16:1)
   1,2-Diacyl-sn-glycerol (dihexadec-9-enoyl, n-C16:1) + ATP → ADP + H+ + 1,2-dihexadec-9-enoyl-sn-glycerol 3-phosphate  (cytosol)

34. CDP-diacylglycerol synthetase (n-C16:1), EC 2.7.7.41
   CTP + H+ + 1,2-dihexadec-9-enoyl-sn-glycerol 3-phosphate → CDP-1,2-dihexadec-9-enoylglycerol + Diphosphate  (cytosol)
   Genes: k141_1729_1 or k141_565_17

35. Phosphatidylglycerol synthase (n-C16:1), EC 2.7.8.5
   CDP-1,2-dihexadec-9-enoylglycerol + Glycerol 3-phosphate → CMP + H+ + Phosphatidylglycerophosphate (dihexadec-9-enoyl, n-C16:1)  (cytosol)

36. Phosphatidylglycerol phosphate phosphatase (n-C16:1), EC 3.1.3.27
   H2O + Phosphatidylglycerophosphate (dihexadec-9-enoyl, n-C16:1) → Phosphatidylglycerol (dihexadec-9-enoyl, n-C16:1) + Phosphate  (cytosol)
   Genes: k141_3183_2

37. Phosphatidylserine syntase (n-C16:1), EC 2.7.8.8
   CDP-1,2-dihexadec-9-enoylglycerol + L-Serine → CMP + H+ + Phosphatidylserine (dihexadec-9-enoyl, n-C16:1)  (cytosol)
   Genes: k141_3312_1

38. Phosphatidylserine decarboxylase (n-C16:1), EC 4.1.1.65
   H+ + Phosphatidylserine (dihexadec-9-enoyl, n-C16:1) → CO2 + Phosphatidylethanolamine (dihexadec-9enoyl, n-C16:1)  (cytosol)
   Genes: k141_3312_2

39. Diacylglycerol kinase (n-C18:0)
   1,2-Diacyl-sn-glycerol (dioctadecanoyl, n-C18:0) + ATP → ADP + H+ + 1,2-dioctadecanoyl-sn-glycerol 3-phosphate  (cytosol)

40. CDP-diacylglycerol synthetase (n-C18:0), EC 2.7.7.41
   CTP + H+ + 1,2-dioctadecanoyl-sn-glycerol 3-phosphate → CDP-1,2-dioctadecanoylglycerol + Diphosphate  (cytosol)
   Genes: k141_1729_1 or k141_565_17

41. Phosphatidylglycerol synthase (n-C18:0), EC 2.7.8.5
   CDP-1,2-dioctadecanoylglycerol + Glycerol 3-phosphate → CMP + H+ + Phosphatidylglycerophosphate (dioctadecanoyl, n-C18:0)  (cytosol)

42. Phosphatidylglycerol phosphate phosphatase (n-C18:0), EC 3.1.3.27
   H2O + Phosphatidylglycerophosphate (dioctadecanoyl, n-C18:0) → Phosphatidylglycerol (dioctadecanoyl, n-C18:0) + Phosphate  (cytosol)
   Genes: k141_3183_2

43. Diacylglycerol kinase (n-C18:1)
   1,2-Diacyl-sn-glycerol (dioctadec-11-enoyl, n-C18:1) + ATP → ADP + H+ + 1,2-dioctadec-11-enoyl-sn-glycerol 3-phosphate  (cytosol)

44. CDP-diacylglycerol synthetase (n-C18:1), EC 2.7.7.41
   CTP + H+ + 1,2-dioctadec-11-enoyl-sn-glycerol 3-phosphate → CDP-1,2-dioctadec-11-enoylglycerol + Diphosphate  (cytosol)
   Genes: k141_1729_1 or k141_565_17

45. Phosphatidylglycerol synthase (n-C18:1), EC 2.7.8.5
   CDP-1,2-dioctadec-11-enoylglycerol + Glycerol 3-phosphate → CMP + H+ + Phosphatidylglycerophosphate (dioctadec-11-enoyl, n-C18:1)  (cytosol)

46. Phosphatidylglycerol phosphate phosphatase (n-C18:1), EC 3.1.3.27
   H2O + Phosphatidylglycerophosphate (dioctadec-11-enoyl, n-C18:1) → Phosphatidylglycerol (dioctadec-11-enoyl, n-C18:1) + Phosphate  (cytosol)
   Genes: k141_3183_2

47. Lysophospholipase L2 (2-acylglycerophosphotidate, n-C14:1), EC 3.1.1.5
   2-tetradec-7-enoyl-sn-glycerol 3-phosphate + H2O → Glycerol 3-phosphate + 2 H+ + Tetradecenoate (n-C14:1)  (cytosol)

48. Glycerol-3-phosphate acyltransferase (C12:0), EC 2.3.1.15
   Dodecanoyl-ACP (n-C12:0ACP) + Glycerol 3-phosphate → 1-dodecanoyl-sn-glycerol 3-phosphate + Acyl carrier protein  (cytosol)
   Genes: k141_2823_1

49. 1-tetradecanoyl-sn-glycerol 3-phosphate O-acyltransferase (n-C12:0), EC 2.3.1.51
   1-dodecanoyl-sn-glycerol 3-phosphate + Dodecanoyl-ACP (n-C12:0ACP) → Acyl carrier protein + 1,2-didodecanoyl-sn-glycerol 3-phosphate  (cytosol)
   Genes: k141_1737_25

50. Glycerol-3-phosphate acyltransferase (C14:1), EC 2.3.1.15
   Glycerol 3-phosphate + Cis-tetradec-7-enoyl-[acyl-carrier protein] (n-C14:1) → 1-tetradec-7-enoyl-sn-glycerol 3-phosphate + Acyl carrier protein  (cytosol)
   Genes: k141_2823_1

51. 1-tetradec-7-enoyl-sn-glycerol 3-phosphate O-acyltransferase (n-C14:1), EC 2.3.1.51
   1-tetradec-7-enoyl-sn-glycerol 3-phosphate + Cis-tetradec-7-enoyl-[acyl-carrier protein] (n-C14:1) → Acyl carrier protein + 1,2-ditetradec-7-enoyl-sn-glycerol 3-phosphate  (cytosol)
   Genes: k141_1737_25

52. CDP-diacylglycerol synthetase (n-C14:1), EC 2.7.7.41
   CTP + H+ + 1,2-ditetradec-7-enoyl-sn-glycerol 3-phosphate → CDP-1,2-ditetradec-7-enoylglycerol + Diphosphate  (cytosol)
   Genes: k141_1729_1 or k141_565_17

53. Phosphatidylglycerol synthase (n-C14:1)
   CDP-1,2-ditetradec-7-enoylglycerol + Glycerol 3-phosphate → CMP + H+ + Phosphatidylglycerophosphate (ditetradec-7-enoyl, n-C14:1)  (cytosol)

54. Phosphatidylglycerol phosphate phosphatase (n-C14:1)
   H2O + Phosphatidylglycerophosphate (ditetradec-7-enoyl, n-C14:1) → Phosphatidylglycerol (ditetradec-7-enoyl, n-C14:1) + Phosphate  (cytosol)
   Genes: k141_3183_2

55. Phosphatidylserine syntase (n-C14:1)
   CDP-1,2-ditetradec-7-enoylglycerol + L-Serine → CMP + H+ + Phosphatidylserine (ditetradec-7-enoyl, n-C14:1)  (cytosol)
   Genes: k141_3312_1

56. Phosphatidylserine decarboxylase (n-C14:1)
   H+ + Phosphatidylserine (ditetradec-7-enoyl, n-C14:1) → CO2 + Phosphatidylethanolamine (ditetradec-7-enoyl, n-C14:1)  (cytosol)
   Genes: k141_3312_2

57. Glycerol-3-phosphate acyltransferase (C16:1), EC 2.3.1.15
   Glycerol 3-phosphate + Cis-hexadec-9-enoyl-[acyl-carrier protein] (n-C16:1) → 1-hexadec-9-enoyl-sn-glycerol 3-phosphate + Acyl carrier protein  (cytosol)
   Genes: k141_2823_1

58. 1-hexadec-7-enoyl-sn-glycerol 3-phosphate O-acyltransferase (n-C16:1), EC 2.3.1.51
   1-hexadec-9-enoyl-sn-glycerol 3-phosphate + Cis-hexadec-9-enoyl-[acyl-carrier protein] (n-C16:1) → Acyl carrier protein + 1,2-dihexadec-9-enoyl-sn-glycerol 3-phosphate  (cytosol)
   Genes: k141_1737_25

59. Lysophospholipase L2 (2-acylglycerophosphoethanolamine, n-C12:0)
   2-Acyl-sn-glycero-3-phosphoethanolamine (n-C12:0) + H2O → Dodecanoate (n-C12:0) + Sn-Glycero-3-phosphoethanolamine + H+  (cytosol)

60. Glycerophosphodiester phosphodiesterase (Glycerophosphoethanolamine), EC 3.1.4.2, 3.1.4.46
   Sn-Glycero-3-phosphoethanolamine + H2O → Ethanolamine + Glycerol 3-phosphate + H+  (cytosol)
   Genes: k141_2388_1 or k141_2482_15 or k141_2738_2

61. Lysophospholipase L2 (2-acylglycerophosphoethanolamine, n-C14:1)
   2-Acyl-sn-glycero-3-phosphoethanolamine (n-C14:1) + H2O → Sn-Glycero-3-phosphoethanolamine + H+ + Tetradecenoate (n-C14:1)  (cytosol)

62. Lysophospholipase L2 (2-acylglycerophosphoethanolamine, n-C16:1)
   2-Acyl-sn-glycero-3-phosphoethanolamine (n-C16:1) + H2O → Sn-Glycero-3-phosphoethanolamine + H+ + Hexadecenoate (n-C16:1)  (cytosol)

63. Lysophospholipase L2 (2-acylglycerophosphoglycerol, n-C12:0)
   2-Acyl-sn-glycero-3-phosphoglycerol (n-C12:0) + H2O → Dodecanoate (n-C12:0) + Glycerophosphoglycerol + H+  (cytosol)

64. Glycerophosphodiester phosphodiesterase (Glycerophosphoglycerol), EC 3.1.4.46
   Glycerophosphoglycerol + H2O → Glycerol 3-phosphate + Glycerol + H+  (cytosol)
   Genes: k141_2388_1 or k141_2482_15

65. Phosphatidylglycerol phosphate phosphatase (periplasm, n-C14:0), EC 3.1.3.27
   H2O + Phosphatidylglycerophosphate (didodecanoyl, n-C12:0) → Phosphatidylglycerol (didodecanoyl, n-C12:0) + Phosphate  (periplasm)
   Genes: k141_3183_2

66. Cardiolipin synthase (periplasmic, n-C12:0)
   2 Phosphatidylglycerol (didodecanoyl, n-C12:0) ⇌ Cardiolipin (tetradodecanoyl, n-C12:0) + Glycerol  (periplasm)
   Genes: k141_1779_2 or k141_2532_3

67. Cardiolipin hydrolase (periplasm, n-C12:0)
   Cardiolipin (tetradodecanoyl, n-C12:0) + H2O → H+ + 1,2-didodecanoyl-sn-glycerol 3-phosphate + Phosphatidylglycerol (didodecanoyl, n-C12:0)  (periplasm)

68. Phosphatidate phosphatase (periplasmic, n-C12:0)
   H2O + 1,2-didodecanoyl-sn-glycerol 3-phosphate → 1,2-Diacyl-sn-glycerol (didodecanoyl, n-C12:0) + Phosphate  (periplasm)

69. Phospholipase A1 (phosphatidylglycerol, n-C12:0) (periplasm)
   H2O + Phosphatidylglycerol (didodecanoyl, n-C12:0) → 2-Acyl-sn-glycero-3-phosphoglycerol (n-C12:0) + Dodecanoate (n-C12:0) + H+  (periplasm)

70. Cardiolipin synthase (periplasmic, n-C14:0)
   2 Phosphatidylglycerol (ditetradecanoyl, n-C14:0) ⇌ Cardiolipin (tetratetradecanoyl, n-C14:0) + Glycerol  (periplasm)
   Genes: k141_1779_2 or k141_2532_3

71. Cardiolipin hydrolase (periplasm, n-C14:0)
   Cardiolipin (tetratetradecanoyl, n-C14:0) + H2O → H+ + 1,2-ditetradecanoyl-sn-glycerol 3-phosphate + Phosphatidylglycerol (ditetradecanoyl, n-C14:0)  (periplasm)

72. Phosphatidate phosphatase (periplasmic, n-C14:0)
   H2O + 1,2-ditetradecanoyl-sn-glycerol 3-phosphate → 1,2-Diacyl-sn-glycerol (ditetradecanoyl, n-C14:0) + Phosphate  (periplasm)

73. Cardiolipin synthase (periplasmic, n-C14:1)
   2 Phosphatidylglycerol (ditetradec-7-enoyl, n-C14:1) ⇌ Cardiolipin (tetratetradec-7-enoyl, n-C14:1) + Glycerol  (periplasm)
   Genes: k141_1779_2 or k141_2532_3

74. Cardiolipin hydrolase (periplasm, n-C14:1)
   Cardiolipin (tetratetradec-7-enoyl, n-C14:1) + H2O → H+ + 1,2-ditetradec-7-enoyl-sn-glycerol 3-phosphate + Phosphatidylglycerol (ditetradec-7-enoyl, n-C14:1)  (periplasm)

75. Phospholipase A1 (phosphatidate, n-C14:1) (periplasm), EC 3.1.1.32
   H2O + 1,2-ditetradec-7-enoyl-sn-glycerol 3-phosphate → 2-tetradec-7-enoyl-sn-glycerol 3-phosphate + Tetradecenoate (n-C14:1)  (periplasm)

76. Cardiolipin synthase (periplasmic, n-C16:0)
   2 Phosphatidylglycerol (dihexadecanoyl, n-C16:0) ⇌ Cardiolipin (tetrahexadecanoyl, n-C16:0) + Glycerol  (periplasm)
   Genes: k141_1779_2 or k141_2532_3

77. Cardiolipin hydrolase (periplasm, n-C16:0)
   Cardiolipin (tetrahexadecanoyl, n-C16:0) + H2O → H+ + 1,2-dihexadecanoyl-sn-glycerol 3-phosphate + Phosphatidylglycerol (dihexadecanoyl, n-C16:0)  (periplasm)

78. Phosphatidate phosphatase (periplasmic, n-C16:0), EC 3.1.3.4
   H2O + 1,2-dihexadecanoyl-sn-glycerol 3-phosphate → 1,2-Diacyl-sn-glycerol (dihexadecanoyl, n-C16:0) + Phosphate  (periplasm)

79. Cardiolipin synthase (periplasmic, n-C16:1)
   2 Phosphatidylglycerol (dihexadec-9-enoyl, n-C16:1) ⇌ Cardiolipin (tetrahexadec-9-enoyl, n-C16:1) + Glycerol  (periplasm)
   Genes: k141_1779_2 or k141_2532_3

80. Cardiolipin hydrolase (periplasm, n-C16:1)
   Cardiolipin (tetrahexadec-9-enoyl, n-C16:1) + H2O → H+ + 1,2-dihexadec-9-enoyl-sn-glycerol 3-phosphate + Phosphatidylglycerol (dihexadec-9-enoyl, n-C16:1)  (periplasm)

81. Phosphatidate phosphatase (periplasmic, n-C16:1)
   H2O + 1,2-dihexadec-9-enoyl-sn-glycerol 3-phosphate → 1,2-Diacyl-sn-glycerol (dihexadec-9-enoyl, n-C16:1) + Phosphate  (periplasm)

82. Phospholipase A1 (phosphatidylglycerol, n-C16:1) (periplasm)
   H2O + Phosphatidylglycerol (dihexadec-9-enoyl, n-C16:1) → 2-Acyl-sn-glycero-3-phosphoglycerol (n-C16:1) + H+ + Hexadecenoate (n-C16:1)  (periplasm)

83. Cardiolipin synthase (periplasmic, n-C18:0)
   2 Phosphatidylglycerol (dioctadecanoyl, n-C18:0) ⇌ Cardiolipin (tetraoctadecanoyl, n-C18:0) + Glycerol  (periplasm)
   Genes: k141_1779_2 or k141_2532_3

84. Cardiolipin hydrolase (periplasm, n-C18:0)
   Cardiolipin (tetraoctadecanoyl, n-C18:0) + H2O → H+ + 1,2-dioctadecanoyl-sn-glycerol 3-phosphate + Phosphatidylglycerol (dioctadecanoyl, n-C18:0)  (periplasm)

85. Phosphatidate phosphatase (periplasmic, n-C18:0)
   H2O + 1,2-dioctadecanoyl-sn-glycerol 3-phosphate → 1,2-Diacyl-sn-glycerol (dioctadecanoyl, n-C18:0) + Phosphate  (periplasm)

86. Cardiolipin synthase (periplasmic, n-C18:1)
   2 Phosphatidylglycerol (dioctadec-11-enoyl, n-C18:1) ⇌ Cardiolipin (tetraoctadec-11-enoyl, n-C18:1) + Glycerol  (periplasm)
   Genes: k141_1779_2 or k141_2532_3

87. Cardiolipin hydrolase (periplasm, n-C18:1)
   Cardiolipin (tetraoctadec-11-enoyl, n-C18:1) + H2O → H+ + 1,2-dioctadec-11-enoyl-sn-glycerol 3-phosphate + Phosphatidylglycerol (dioctadec-11-enoyl, n-C18:1)  (periplasm)

88. Phosphatidate phosphatase (periplasmic, n-C18:1)
   H2O + 1,2-dioctadec-11-enoyl-sn-glycerol 3-phosphate → 1,2-Diacyl-sn-glycerol (dioctadec-11-enoyl, n-C18:1) + Phosphate  (periplasm)

89. Phospholipase A1 (phosphatidylglycerol, n-C18:1) (periplasm)
   H2O + Phosphatidylglycerol (dioctadec-11-enoyl, n-C18:1) → 2-Acyl-sn-glycero-3-phosphoglycerol (n-C18:1) + H+ + Octadecenoate (n-C18:1)  (periplasm)

90. Phosphatidylglycerol phosphate phosphatase (periplasm, n-C14:0)
   H2O + Phosphatidylglycerophosphate (ditetradecanoyl, n-C14:0) → Phosphatidylglycerol (ditetradecanoyl, n-C14:0) + Phosphate  (periplasm)
   Genes: k141_3183_2

91. Phosphatidylglycerol phosphate phosphatase (periplasm, n-C14:1)
   H2O + Phosphatidylglycerophosphate (ditetradec-7-enoyl, n-C14:1) → Phosphatidylglycerol (ditetradec-7-enoyl, n-C14:1) + Phosphate  (periplasm)
   Genes: k141_3183_2

92. Phosphatidylglycerol phosphate phosphatase (periplasm, n-C16:0), EC 3.1.3.27
   H2O + Phosphatidylglycerophosphate (dihexadecanoyl, n-C16:0) → Phosphatidylglycerol (dihexadecanoyl, n-C16:0) + Phosphate  (periplasm)
   Genes: k141_3183_2

93. Phosphatidylglycerol phosphate phosphatase (periplasm, n-C16:1), EC 3.1.3.27
   H2O + Phosphatidylglycerophosphate (dihexadec-9-enoyl, n-C16:1) → Phosphatidylglycerol (dihexadec-9-enoyl, n-C16:1) + Phosphate  (periplasm)
   Genes: k141_3183_2

94. Phosphatidylglycerol phosphate phosphatase (periplasm, n-C18:0), EC 3.1.3.27
   H2O + Phosphatidylglycerophosphate (dioctadecanoyl, n-C18:0) → Phosphatidylglycerol (dioctadecanoyl, n-C18:0) + Phosphate  (periplasm)
   Genes: k141_3183_2

95. Phosphatidylglycerol phosphate phosphatase (periplasm, n-C18:1), EC 3.1.3.27
   H2O + Phosphatidylglycerophosphate (dioctadec-11-enoyl, n-C18:1) → Phosphatidylglycerol (dioctadec-11-enoyl, n-C18:1) + Phosphate  (periplasm)
   Genes: k141_3183_2

96. Phospholipase A1 (phosphatidylethanolamine, n-C12:0) (periplasm)
   H2O + Phosphatidylethanolamine (didodecanoyl, n-C12:0) → 2-Acyl-sn-glycero-3-phosphoethanolamine (n-C12:0) + Dodecanoate (n-C12:0) + H+  (periplasm)

97. Phospholipase A1 (phosphatidylethanolamine, n-C14:0) (periplasm)
   H2O + Phosphatidylethanolamine (ditetradecanoyl, n-C14:0) → 2-Acyl-sn-glycero-3-phosphoethanolamine (n-C14:0) + H+ + Tetradecanoate (n-C14:0)  (periplasm)

98. Phospholipase A1 (phosphatidylethanolamine, n-C14:1) (periplasm)
   H2O + Phosphatidylethanolamine (ditetradec-7-enoyl, n-C14:1) → 2-Acyl-sn-glycero-3-phosphoethanolamine (n-C14:1) + H+ + Tetradecenoate (n-C14:1)  (periplasm)

99. Phospholipase A1 (phosphatidylethanolamine, n-C16:0) (periplasm), EC 3.1.1.32
   H2O + Phosphatidylethanolamine (dihexadecanoyl, n-C16:0) → 2-Acyl-sn-glycero-3-phosphoethanolamine (n-C16:0) + H+ + Hexadecanoate (n-C16:0)  (periplasm)

100. Phospholipase A1 (phosphatidylethanolamine, n-C16:1) (periplasm)
   H2O + Phosphatidylethanolamine (dihexadec-9enoyl, n-C16:1) → 2-Acyl-sn-glycero-3-phosphoethanolamine (n-C16:1) + H+ + Hexadecenoate (n-C16:1)  (periplasm)

101. Phospholipase A1 (phosphatidylethanolamine, n-C18:0) (periplasm), EC 3.1.1.32
   H2O + Phosphatidylethanolamine (dioctadecanoyl, n-C18:0) → 2-Acyl-sn-glycero-3-phosphoethanolamine (n-C18:0) + H+ + Octadecanoate (n-C18:0)  (periplasm)

102. Phospholipase A1 (phosphatidylethanolamine, n-C18:1) (periplasm)
   H2O + Phosphatidylethanolamine (dioctadec-11-enoyl, n-C18:1) → 2-Acyl-sn-glycero-3-phosphoethanolamine (n-C18:1) + H+ + Octadecenoate (n-C18:1)  (periplasm)